AGORA2 Lactobacillus rhamnosus R0011: Peptide metabolism
Organism: Lactobacillus rhamnosus R0011
18 reactions and 3 genes.
Reactions are grouped by the subsystem they have in other AGORA2 strains.

1. Hydrolysis of L-alanyl-L-aspartate (ALAASP1c), EC 3.4.11.23
   L-alanyl-L-aspartate + H2O ⇌ L-alanine + L-aspartate  (cytoplasm)
   Genes: R0011_RS12385 or R0011_RS09865 or R0011_RS05560
   MetaNetX MNXR63966

2. Hydrolysis of L-alanyl-L-glutamine (ALAGLN1c), EC 3.4.11.23
   L-alanyl-L-glutamine + H2O ⇌ L-alanine + L-glutamine  (cytoplasm)
   Genes: R0011_RS12385 or R0011_RS05560 or R0011_RS09865
   MetaNetX MNXR63967

3. Hydrolysis of L-alanyl-L-glutamate (ALAGLU1c), EC 3.4.11.23
   L-alanyl-L-glutamate + H2O ⇌ L-alanine + L-glutamate  (cytoplasm)
   Genes: R0011_RS12385 or R0011_RS05560 or R0011_RS09865
   MetaNetX MNXR46338

4. Hydrolysis of L-alanylglycine (ALAGLY1c), EC 3.4.11.23
   L-alanylglycine + H2O ⇌ L-alanine + Glycine  (cytoplasm)
   Genes: R0011_RS12385 or R0011_RS05560 or R0011_RS09865
   MetaNetX MNXR63968

5. Hydrolysis of L-alanyl-L-histidine (ALAHIS1c), EC 3.4.11.23
   L-alanyl-L-histidine + H2O ⇌ L-alanine + L-histidine  (cytoplasm)
   Genes: R0011_RS12385 or R0011_RS09865 or R0011_RS05560
   MetaNetX MNXR63969

6. Hydrolysis of L-alanyl-L-leucine (ALALEU1c), EC 3.4.11.23
   L-alanyl-L-leucine + H2O ⇌ L-alanine + L-leucine  (cytoplasm)
   Genes: R0011_RS12385 or R0011_RS09865 or R0011_RS05560
   MetaNetX MNXR14387

7. Hydrolysis of L-alanyl-L-threonine (ALATHR1c), EC 3.4.11.23
   L-alanyl-L-threonine + H2O ⇌ L-alanine + L-threonine  (cytoplasm)
   Genes: R0011_RS12385 or R0011_RS09865 or R0011_RS05560
   MetaNetX MNXR80879

8. Hydrolysis of L-methionyl-L-alanine (METALA1c), EC 3.4.11.23
   H2O + L-methionyl-L-alanine ⇌ L-alanine + L-methionine  (cytoplasm)
   Genes: R0011_RS12385 or R0011_RS09865 or R0011_RS05560
   MetaNetX MNXR80876

9. Hydrolysis of Glycyl-L-methionine (GLYMET1c), EC 3.4.11.23
   Glycyl-L-methionine + H2O ⇌ Glycine + L-methionine  (cytoplasm)
   Genes: R0011_RS12385 or R0011_RS05560 or R0011_RS09865
   MetaNetX MNXR63965

10. Hydrolysis of Glycyl-L-asparagine (GLYASN1c), EC 3.4.11.23
   Glycyl-L-asparagine + H2O ⇌ L-asparagine + Glycine  (cytoplasm)
   Genes: R0011_RS12385 or R0011_RS05560 or R0011_RS09865
   MetaNetX MNXR63971

11. Hydrolysis of Glycyl-L-aspartate (GLYASP1c), EC 3.4.11.23
   Glycyl-L-aspartate + H2O ⇌ L-aspartate + Glycine  (cytoplasm)
   Genes: R0011_RS12385 or R0011_RS05560 or R0011_RS09865
   MetaNetX MNXR63975

12. Hydrolysis of Glycyl-L-glutamine (GLYGLN1c), EC 3.4.11.23
   Glycyl-L-glutamine + H2O ⇌ L-glutamine + Glycine  (cytoplasm)
   Genes: R0011_RS12385 or R0011_RS09865 or R0011_RS05560
   MetaNetX MNXR63972

13. Hydrolysis of Glycyl-L-glutamate (GLYGLU1c), EC 3.4.11.23
   Glycyl-L-glutamate + H2O ⇌ L-glutamate + Glycine  (cytoplasm)
   Genes: R0011_RS12385 or R0011_RS09865 or R0011_RS05560
   MetaNetX MNXR63973

14. Hydrolysis of Glycylleucine (GLYLEUHYDROc), EC 3.4.11.2
   Glycylleucine + H2O ⇌ Glycine + L-leucine  (cytoplasm)
   Genes: R0011_RS12385 or R0011_RS05560 or R0011_RS09865
   MetaNetX MNXR100349

15. Hydrolysis of Glycylphenylalanine (GLYPHEHYc), EC 3.4.11.2
   Glycylphenylalanine + H2O ⇌ Glycine + L-phenylalanine  (cytoplasm)
   Genes: R0011_RS12385 or R0011_RS09865 or R0011_RS05560
   MetaNetX MNXR100357

16. Hydrolysis of Prolylglycine (GLYPROPRO1c), EC 3.4.13.18
   Glycylproline + H2O ⇌ Glycine + L-proline  (cytoplasm)
   Genes: R0011_RS12385 or R0011_RS05560 or R0011_RS09865
   MetaNetX MNXR100360

17. Hydrolysis of Glycyl-L-tyrosine (GLYTYR1c), EC 3.4.11.23
   Glycyl-L-tyrosine + H2O ⇌ Glycine + L-tyrosine  (cytoplasm)
   Genes: R0011_RS12385 or R0011_RS09865 or R0011_RS05560
   MetaNetX MNXR29607

18. Gly-Cys aminopeptidase (AMPTASEGC)
   Gly-Cys + H2O → L-cysteine + Glycine  (cytoplasm)
   Genes: R0011_RS12385 or R0011_RS09865 or R0011_RS05560
   MetaNetX MNXR29604